One subsystem of YL45 (AGStecher/OMM12-Resource), a genome-scale metabolic model of Turicimonas muris: 4 reactions and 2 genes.

1. Coenzyme B:coenzyme M:methanophenazine oxidoreductase, EC 1.8.98.1
   H+ + CoM-S-S-CoB + Dihydromethanophenazine -> CoM + HTP + Methanophenazine  (cytosol)
   Genes: QQQ96825_1
   KEGG R04540; MetaNetX MNXR108955

2. Coenzyme B:coenzyme M:methanophenazine oxidoreductase (chemiosmosis), EC 1.8.98.1
   3 H+ [cytosol] + CoM-S-S-CoB [cytosol] + Dihydromethanophenazine [cytosol] <-> CoM [cytosol] + HTP [cytosol] + Methanophenazine [cytosol] + 2 H+ [extracellular space]
   Genes: QQQ96825_1

3. hydrogen:2-(2,3-dihydropentaprenyloxy)phenazine oxidoreductase, EC 1.12.98.3
   Methanophenazine + H2 -> Dihydromethanophenazine  (cytosol)
   Genes: QQQ97296_1

4. hydrogen:2-(2,3-dihydropentaprenyloxy)phenazine oxidoreductase  (chemiosmosis), EC 1.12.98.3
   Dihydromethanophenazine [cytosol] + 2 H+ [extracellular space] -> 2 H+ [cytosol] + Methanophenazine [cytosol] + H2 [cytosol]
   Genes: QQQ97296_1

Genes: QQQ96825_1, QQQ97296_1

Subsystem: coenzyme B/coenzyme M regeneration I (methanophenazine-dependent)